# PD-L1 expression and PD-1 checkpoint pathway in cancer - Canis lupus dingo (dingo)
KEGG pathway clud05235
Organism: Canis lupus dingo (dingo) (Eukaryotes > Animals > Mammals > Carnivora)
The steps and any description are KEGG's general ones. This genome's genes are matched to them by orthology.
Class: Human Diseases > Cancer: overview

Programmed cell death 1 (PD1) and its ligand (PDL1) are key regulatory physiological immune checkpoints that maintain self-tolerance in the organism by regulating the degree of activation of T and B  cells amongst other immune cell types. In solid tumors, the PD-1/PD-L1 inhibitory pathway can be (mis-)used to silence the immune system by increasing the expression of PD-L1 on the tumor cell surface. Up-regulation of PD-L1 is caused by activation of pro-survival pathways MAPK and PI3K/Akt as well as transcriptional factors HIF-1, STAT3 and NF-kappa B. The MAPK and PI3K signalling pathways are activated by gene mutations and growth factors. PD-L1 on tumor cells may then engage the PD-1 receptors resulting in suppression of T-cell mediated immune response. Therapeutic antibodies blocking the PD-1/PD-L1 pathway by targeting PD-L1 or PD-1 are highly effective in rescuing T cell anti-tumor effector functions.

[Interactions and regulation (reference wiring, genes placed by orthology)]
HIF1A induces expression of CD274.
EGF activates 112661500 [EGFR].
112661500 [EGFR] activates HRAS/KRAS/NRAS and PIK3CD group (PIK3CD, PIK3CB, PIK3CA, PIK3R3, PIK3R1, PIK3R2).
PIK3CD group activates Phosphatidylinositol-3,4,5-trisphosphate.
Phosphatidylinositol-3,4,5-trisphosphate activates AKT2/AKT3/AKT1.
AKT2/AKT3/AKT1 activates CHUK/IKBKB/IKBKG by phosphorylation.
AKT2/AKT3/AKT1 indirectly activates MTOR.
MTOR activates RPS6KB1/RPS6KB2 by phosphorylation.
CHUK/IKBKB/IKBKG phosphorylates NFKBIB/NFKBIA/NFKBIE.
NFKBIB/NFKBIA/NFKBIE dissociates from NFKB1/RELA.
NFKB1/RELA induces expression of CD274.
HRAS/KRAS/NRAS activates RAF1.
RAF1 activates MAP2K1/MAP2K2 by phosphorylation.
MAP2K1/MAP2K2 activates MAPK3/MAPK1/112669083 [ERK] by phosphorylation.
MAPK3/MAPK1/112669083 [ERK] activates FOS/JUN.
FOS/JUN induces expression of CD274.
EML4/ALK activates HRAS/KRAS/NRAS and PIK3CD group.
PTEN has lost its interaction with Phosphatidylinositol-3,4,5-trisphosphate.
IFNG activates IFNGR1/IFNGR2.
IFNGR1/IFNGR2 activates HRAS/KRAS/NRAS, PIK3CD group and JAK1/JAK2.
JAK1/JAK2 activates STAT1/STAT3 by phosphorylation.
STAT1/STAT3 induces expression of CD274.
TLR2/TLR4/TLR9 activates the complex of MYD88 + TIRAP and TICAM1.
The complex of MYD88 + TIRAP indirectly activates TRAF6.
TRAF6 indirectly activates MAP2K1/MAP2K2.
MAPK3/MAPK1/112669083 [ERK] activates NFATC1/NFATC2/NFATC3.
NFATC1/NFATC2/NFATC3 induces expression of CD274.
TICAM1 indirectly activates CHUK/IKBKB/IKBKG.
NFKB1/RELA dissociates from NFKBIB/NFKBIA/NFKBIE.
CD274 activates PDCD1.
PDCD1 binds PTPN6/AGRN/PTPN11.
PTPN6/AGRN/PTPN11 indirectly induces expression of BATF3/BATF/BATF2.
PTPN6/AGRN/PTPN11 indirectly inhibits CSNK2A2/CSNK2A1/CSNK2B.
PTPN6/AGRN/PTPN11 inhibits PRKCQ.
PTPN6/AGRN/PTPN11 inhibits PIK3CD group, 112670773 [ZAP70] and MAPK3/MAPK1/112669083 [ERK] by dephosphorylation.
CSNK2A2/CSNK2A1/CSNK2B inhibits PTEN.
PTEN inhibits Phosphatidylinositol-3,4,5-trisphosphate by dephosphorylation.
112670773 [ZAP70] activates LAT by phosphorylation.
LAT binds PLCG1.
PLCG1 activates D-myo-Inositol 1,4,5-trisphosphate and Diacylglycerol.
Diacylglycerol activates RASGRP1.
RASGRP1 activates HRAS/KRAS/NRAS.
MAPK3/MAPK1/112669083 [ERK] activates FOS/JUN by phosphorylation.
AKT2/AKT3/AKT1 activates JUN.
JUN activates FOS/JUN.
PRKCQ activates NFKB1/RELA.
CD4 binds LCK.
LCK activates 112670773 [ZAP70] by phosphorylation.
CD247 indirectly activates PIK3CD group.
CD247 activates MAP3K3.
MAP3K3 activates MAP2K3 and MAP2K6 by phosphorylation.
MAP2K6 activates MAPK14 group (MAPK14, MAPK13, MAPK11, MAPK12) by phosphorylation.
MAP2K3 activates MAPK14 group by phosphorylation.
Calcium cation activates PPP3CA group (PPP3CA, PPP3CB, PPP3CC, PPP3R2, PPP3R1) and RASGRP1.
PPP3CA group activates NFATC2/NFATC1/NFATC3 by dephosphorylation.
CD28 activates PIK3CD group and PRKCQ.

[Genes]
PIK3CD (112646871): phosphatidylinositol 4,5-bisphosphate 3-kinase catalytic subunit delta isoform isoform X5 [K00922; EC 2.7.1.153]
PIK3CB (112661215): phosphatidylinositol 4,5-bisphosphate 3-kinase catalytic subunit beta isoform [K00922; EC 2.7.1.153]
PIK3CA (112662621): phosphatidylinositol 4,5-bisphosphate 3-kinase catalytic subunit alpha isoform [K00922; EC 2.7.1.153]
PTEN (112656209): phosphatidylinositol 3,4,5-trisphosphate 3-phosphatase and dual-specificity protein phosphatase PTEN isoform X3 [K01110; EC 3.1.3.16, 3.1.3.48, 3.1.3.67]
PLCG1 (112673956): 1-phosphatidylinositol 4,5-bisphosphate phosphodiesterase gamma-1 isoform X3 [K01116; EC 3.1.4.11]
NFKB1 (112644595): nuclear factor NF-kappa-B p105 subunit isoform X3 [K02580]
NFKBIB (112645503): NF-kappa-B inhibitor beta isoform X1 [K02581]
PIK3R3 (112642563): phosphatidylinositol 3-kinase regulatory subunit gamma isoform X1 [K02649]
PIK3R1 (112660199): phosphatidylinositol 3-kinase regulatory subunit alpha isoform X1 [K02649]
PIK3R2 (112666735): phosphatidylinositol 3-kinase regulatory subunit beta [K02649]
HRAS (112663536): GTPase HRas isoform X1 [K02833]
CSNK2A2 (112660103): casein kinase II subunit alpha' isoform X1 [K03097; EC 2.7.11.1]
CSNK2A1 (112673738): casein kinase II subunit alpha [K03097; EC 2.7.11.1]
CSNK2B (112641305): casein kinase II subunit beta isoform X1 [K03115]
TRAF6 (112663495): TNF receptor-associated factor 6 [K03175; EC 2.3.2.27]
PPP3CA (112644642): protein phosphatase 3 catalytic subunit alpha isoform X1 [K04348; EC 3.1.3.16]
PPP3CB (112651490): serine/threonine-protein phosphatase 2B catalytic subunit beta isoform isoform X1 [K04348; EC 3.1.3.16]
PPP3CC (112669758): serine/threonine-protein phosphatase 2B catalytic subunit gamma isoform isoform X2 [K04348; EC 3.1.3.16]
RASGRP1 (112676148): RAS guanyl-releasing protein 1 isoform X2 [K04350]
EGF (112671646): pro-epidermal growth factor isoform X1 [K04357]
112661500: epidermal growth factor receptor isoform X1 [K04361; EC 2.7.10.1]
RAF1 (112661394): RAF proto-oncogene serine/threonine-protein kinase isoform X1 [K04366; EC 2.7.11.1]
MAP2K1 (112675721): dual specificity mitogen-activated protein kinase kinase 1 [K04368; EC 2.7.12.2]
MAP2K2 (112666294): dual specificity mitogen-activated protein kinase kinase 2 isoform X1 [K04369; EC 2.7.12.2]
MAPK3 (112640050): mitogen-activated protein kinase 3 isoform X1 [K04371; EC 2.7.11.24]
112669083: mitogen-activated protein kinase 3-like [K04371; EC 2.7.11.24]
MAPK1 (112677029): mitogen-activated protein kinase 1 [K04371; EC 2.7.11.24]
FOS (112657374): protein c-Fos [K04379]
MAP3K3 (112652993): mitogen-activated protein kinase kinase kinase 3 isoform X1 [K04421; EC 2.7.11.25]
MAP2K3 (112647216): dual specificity mitogen-activated protein kinase kinase 3 [K04432; EC 2.7.12.2]
MAP2K6 (112652877): dual specificity mitogen-activated protein kinase kinase 6 isoform X1 [K04433; EC 2.7.12.2]
MAPK14 (112641479): mitogen-activated protein kinase 14 isoform X1 [K04441; EC 2.7.11.24]
MAPK13 (112641481): mitogen-activated protein kinase 13 [K04441; EC 2.7.11.24]
MAPK11 (112665560): mitogen-activated protein kinase 11 isoform X3 [K04441; EC 2.7.11.24]
MAPK12 (112665622): mitogen-activated protein kinase 12 isoform X2 [K04441; EC 2.7.11.24]
NFATC1 (112643925): nuclear factor of activated T-cells, cytoplasmic 1 isoform X3 [K04446]
JAK2 (112644815): tyrosine-protein kinase JAK2 isoform X2 [K04447; EC 2.7.10.2]
JUN (112647115): transcription factor Jun [K04448]
AKT2 (112645463): RAC-beta serine/threonine-protein kinase isoform X1 [K04456; EC 2.7.11.1]
AKT3 (112648737): RAC-gamma serine/threonine-protein kinase isoform X1 [K04456; EC 2.7.11.1]
AKT1 (112658031): RAC-alpha serine/threonine-protein kinase [K04456; EC 2.7.11.1]
CHUK (112672189): inhibitor of nuclear factor kappa-B kinase subunit alpha isoform X1 [K04467; EC 2.7.11.10]
IFNG (112677888): interferon gamma [K04687]
RPS6KB1 (112655510): ribosomal protein S6 kinase beta-1 isoform X1 [K04688; EC 2.7.11.1]
RPS6KB2 (112659290): ribosomal protein S6 kinase beta-2 isoform X1 [K04688; EC 2.7.11.1]
STAT3 (112654961): signal transducer and activator of transcription 3 isoform X1 [K04692]
MYD88 (112668882): myeloid differentiation primary response protein MyD88 [K04729]
NFKBIA (112657364): NF-kappa-B inhibitor alpha [K04734]
RELA (112659193): transcription factor p65 isoform X1 [K04735]
ALK (112664584): ALK tyrosine kinase receptor [K05119; EC 2.7.10.1]
IFNGR1 (112644179): interferon gamma receptor 1 [K05132]
IFNGR2 (112661608): interferon gamma receptor 2 isoform X1 [K05133]
TIRAP (112671091): toll-interleukin 1 receptor (TIR) domain-containing adaptor protein [K05403]
PTPN6 (112675367): tyrosine-protein phosphatase non-receptor type 6 isoform X2 [K05697; EC 3.1.3.48]
TICAM1 (112666319): TIR domain-containing adapter molecule 1 [K05842]
LCK (112660139): tyrosine-protein kinase Lck [K05856; EC 2.7.10.2]
NFKBIE (112641859): NF-kappa-B inhibitor epsilon [K05872]
PPP3R2 (112650031): calcineurin subunit B type 2 [K06268]
PPP3R1 (112673922): calcineurin subunit B type 1 isoform X1 [K06268]
112671248: T-cell surface glycoprotein CD3 delta chain [K06450]
112671249: T-cell surface glycoprotein CD3 epsilon chain [K06451]
112671247: T-cell surface glycoprotein CD3 gamma chain [K06452]
CD247 (112648694): CD3Z antigen, zeta polypeptide [K06453]
CD4 (112675354): T-cell surface glycoprotein CD4 isoform X2 [K06454]
CD28 (112656602): T-cell-specific surface glycoprotein CD28 [K06470]
PDCD1 (112670050): programmed cell death protein 1 [K06744]
CD274 (112644818): programmed cell death 1 ligand 1 [K06745]
MTOR (112678102): serine/threonine-protein kinase mTOR [K07203; EC 2.7.11.1]
IKBKB (112656000): inhibitor of nuclear factor kappa-B kinase subunit beta isoform X2 [K07209; EC 2.7.11.10]
IKBKG (112668352): NF-kappa-B essential modulator isoform X6 [K07210]
AGRN (112647029): agrin isoform X15 [K07293; EC 3.1.3.48]
PTPN11 (112676579): tyrosine-protein phosphatase non-receptor type 11 isoform X1 [K07293; EC 3.1.3.48]
112670773: tyrosine-protein kinase ZAP-70 [K07360; EC 2.7.10.2]
LAT (112640021): linker for activation of T cells family member 1 [K07362]
KRAS (112665533): GTPase KRas isoform X1 [K07827]
NRAS (112664166): GTPase NRas [K07828]
HIF1A (112656912): hypoxia-inducible factor 1-alpha [K08268]
BATF3 (112648398): basic leucine zipper transcriptional factor ATF-like 3 [K09034]
BATF (112657525): basic leucine zipper transcriptional factor ATF-like isoform X1 [K09034]
BATF2 (112659354): basic leucine zipper transcriptional factor ATF-like 2 isoform X1 [K09034]
TLR2 (112654591): toll-like receptor 2 isoform X2 [K10159]
TLR4 (112650004): toll-like receptor 4 isoform X1 [K10160]
TLR9 (112665875): LOW QUALITY PROTEIN: toll-like receptor 9 [K10161]
JAK1 (112647170): tyrosine-protein kinase JAK1 [K11217; EC 2.7.10.2]
STAT1 (112656324): signal transducer and activator of transcription 1-alpha/beta [K11220]
EML4 (112664460): echinoderm microtubule-associated protein-like 4 isoform X1 [K15420]
NFATC2 (112674125): nuclear factor of activated T-cells, cytoplasmic 2 isoform X1 [K17332]
NFATC3 (112646526): nuclear factor of activated T-cells, cytoplasmic 3 isoform X1 [K17333]
PRKCQ (112658853): protein kinase C theta type isoform X1 [K18052; EC 2.7.11.13]
